One subsystem of PSTv5 (gregmedlock/psy_recon), a genome-scale metabolic model of an organism or community that the file does not name: 3 reactions and 3 genes.
The model file names no subsystems; reactions are grouped by the subsystem or pathway that their identifiers have in BiGG, VMH, KEGG or MetaCyc, so a group may be only a fragment of its pathway.

- 2-Keto-3-deoxy-6-phosphogluconate ⇌ Pyruvate + Glyceraldehyde3-phosphate in the cytosol. 2-dehydro-3-deoxy-D-gluconate-6-phosphate D-glyceraldehyde-3-phosphate-lyase (EC 4.1.2.-, 4.1.2.14), encoded by PSPTO_1302.
- Sedoheptulose7-phosphate + Glyceraldehyde3-phosphate ⇌ ribose-5-phosphate + D-Xylulose5-phosphate in the cytosol. Sedoheptulose-7-phosphate:D-glyceraldehyde-3-phosphate glycolaldehyde transferase (EC 2.2.1.1), encoded by PSPTO_0385.
- D-Ribulose5-phosphate ⇌ D-Xylulose5-phosphate in the cytosol. D-Ribulose-5-phosphate 3-epimerase (EC 5.1.3.1), encoded by PSPTO_0566.

Subsystem: Pentose phosphate pathway